metacyc:NAD salvage pathway I in Pseudomonas putida KT2440
Subsystem of Pseudomonas putida KT2440 merged with RP_model_1_4 (brsynth/rptools), a genome-scale metabolic model of Pseudomonas putida KT2440. It holds 3 reactions and 3 genes.

1. R466535EF, EC 6.3.4.21
   H2O + nicotinate + ATP + 5-phospho-alpha-D-ribose 1-diphosphate => diphosphate + nicotinate beta-D-ribonucleotide + ADP + phosphate  (cytoplasm)
   Genes: PNCB_PSEPK

2. RF1991C64, EC 2.7.7.1, 2.7.7.18
   diphosphate + deamido-NAD(+) <=> H(+) + nicotinate beta-D-ribonucleotide + ATP  (cytoplasm)
   Genes: NADD_PSEPK

3. RB5F2606B, EC 6.3.5.1
   H2O + ATP + deamido-NAD(+) + L-glutamine => H(+) + diphosphate + AMP + NAD(+) + L-glutamate  (cytoplasm)
   Genes: NADE_PSEPK